# Cardiolipin Biosynthesis CL(i-12:0/i-22:0/i-20:0/a-21:0) (SMP0054549, PW055457)

Organism: Homo sapiens
Category: Disease

## Summary
Cardiolipin (CL) is an important component of the inner mitochondrial membrane where it constitutes about 20% of the total lipid composition. It is essential for the optimal function of numerous enzymes that are involved in mitochondrial energy metabolism. (Wikipedia) Cardiolipin biosynthesis occurs mainly in the mitochondria, but there also exists an alternative synthesis route for CDP-diacylglycerol that takes place in the endoplasmic reticulum. This second route may supplement this pathway. All membrane-localized enzymes are coloured dark green in the image. First, dihydroxyacetone phosphate (or glycerone phosphate) from glycolysis is used by the cytosolic enzyme glycerol-3-phosphate dehydrogenase [NAD(+)] to synthesize sn-glycerol 3-phosphate. Second, the mitochondrial outer membrane enzyme glycerol-3-phosphate acyltransferase esterifies an acyl-group to the sn-1 position of sn-glycerol 3-phosphate to form 1-acyl-sn-glycerol 3-phosphate (lysophosphatidic acid or LPA). Third, the enzyme 1-acyl-sn-glycerol-3-phosphate acyltransferase converts LPA into phosphatidic acid (PA or 1,2-diacyl-sn-glycerol 3-phosphate) by esterifying an acyl-group to the sn-2 position of the glycerol backbone. PA is then transferred to the inner mitochondrial membrane to continue cardiolipin synthesis. Fourth, magnesium-dependent phosphatidate cytidylyltransferase catalyzes the conversion of PA into CDP-diacylglycerol. Fifth, CDP-diacylglycerol--glycerol-3-phosphate 3-phosphatidyltransferase synthesizes phosphatidylglycerophosphate (PGP). Sixth, phosphatidylglycerophosphatase and protein-tyrosine phosphatase dephosphorylates PGP to form phosphatidylglycerol (PG). Last, cardiolipin synthase catalyzes the synthesis of cardiolipin by transferring a phosphatidyl group from a second CDP-diacylglycerol to PG. It requires a divalent metal cation cofactor. Newly synthesized cardiolipins undergo remodeling, a process carried out by the enzyme tafazzin. A mutated tafazzin gene disrupts this post-synthetic remodeling and causes Barth syndrome (BTHS), an X-linked human disease (PMID: 16973164). BTHS patients seem to lack acyl specificity and consequently, many potential cardiolipin species can exist (PMID: 16226238).

## Reactions
1. NADH + Dihydroxyacetone phosphate + Hydrogen Ion => NAD + Glycerol 3-phosphate; catalysed by Glycerol-3-phosphate dehydrogenase [NAD(+)], cytoplasmic (GPD1)
2. Isododecanoyl-CoA + Glycerol 3-phosphate => Coenzyme A + LPA(i-12:0/0:0); catalysed by Glycerol-3-phosphate acyltransferase 1, mitochondrial (GPAM)
3. LPA(i-12:0/0:0) + Isodocosanoyl-CoA => Coenzyme A + PA(i-12:0/i-22:0); catalysed by 1-acyl-sn-glycerol-3-phosphate acyltransferase epsilon (AGPAT5)
4. PA(i-12:0/i-22:0) + Cytidine triphosphate => CDP-DG(i-12:0/i-22:0) + Pyrophosphate; catalysed by Phosphatidate cytidylyltransferase 2 (CDS2); EC 2.7.7.41
5. CDP-DG(i-12:0/i-22:0) + Glycerol 3-phosphate => Cytidine monophosphate + PGP(i-12:0/i-22:0); catalysed by CDP-diacylglycerol--glycerol-3-phosphate 3-phosphatidyltransferase, mitochondrial (PGS1); EC 2.7.8.5
6. Water + PGP(i-12:0/i-22:0) => PG(i-12:0/i-22:0) + Phosphate; catalysed by Phosphatidylglycerophosphatase and protein-tyrosine phosphatase 1 (PTPMT1)
7. PG(i-12:0/i-22:0) + CDP-DG(i-20:0/a-21:0) => Cytidine monophosphate + CL(i-12:0/i-22:0/i-20:0/a-21:0); catalysed by Cardiolipin synthase (CRLS1)

## Linked pathways
Glycolysis via Dihydroxyacetone phosphate

## Proteins
Phosphatidate cytidylyltransferase 2 (CDS2, O95674); Cardiolipin synthase (CRLS1, Q9UJA2); CDP-diacylglycerol--glycerol-3-phosphate 3-phosphatidyltransferase, mitochondrial (PGS1, Q32NB8); Glycerol-3-phosphate acyltransferase 1, mitochondrial (GPAM, Q9HCL2); Glycerol-3-phosphate dehydrogenase [NAD(+)], cytoplasmic (GPD1, P21695); Phosphatidylglycerophosphatase and protein-tyrosine phosphatase 1 (PTPMT1, Q8WUK0); 1-acyl-sn-glycerol-3-phosphate acyltransferase epsilon (AGPAT5, Q9NUQ2)

## Metabolites
CDP-DG(i-12:0/i-22:0); CDP-DG(i-20:0/a-21:0); CL(i-12:0/i-22:0/i-20:0/a-21:0); Coenzyme A; Cytidine monophosphate; Cytidine triphosphate; Dihydroxyacetone phosphate; Glycerol 3-phosphate; Hydrogen Ion; Isodocosanoyl-CoA; Isododecanoyl-CoA; LPA(i-12:0/0:0); NAD; NADH; PA(i-12:0/i-22:0); PG(i-12:0/i-22:0); PGP(i-12:0/i-22:0); Phosphate; Pyrophosphate; Water

## References
PMID 16678169, PMID 21173190, PMID 22409430, PMID 18238778, PMID 16460752, PMID 24549054, PMID 7772607, PMID 14702039, PMID 17974005